Halo_GEM_v1 (Halo-GEM): Oxidative Phosphorylation
Organism: an organism that the file does not name
12 reactions and 14 genes.

1. Glycerol-3-phosphate dehydrogenase (ubiquinone-8) (G3PD5)
   sn-glycerol 3-phosphate + Ubiquinone-8 -> ubiquinol-8 + glycerone phosphate  (cytosol)
   Genes: TD01GL002131

2. Thioredoxin reductase (NADPH) (THIOREDOXIN-REDUCT-NADPH-RXN), EC 1.6.4.5, 1.8.1.9
   NADPH + Ox-Thioredoxin + H+ -> NADP+ + Red-Thioredoxin  (cytosol)
   Genes: TD01GL001243 and TD01GL003212

3. NADH dehydrogenase (ubiquinone-8 ) (NADH5)
   NADH + H+ + Ubiquinone-8 -> ubiquinol-8 + NAD+  (cytosol)
   Genes: TD01GL002677 or TD01GL001223

4. NADH dehydrogenase (menaquinone-8 & 0 protons) (NADH10)
   Menaquinone 8 + NADH + H+ -> NAD+ + menaquinol-8  (cytosol)
   Genes: TD01GL002677 or TD01GL001223

5. NADH dehydrogenase (demethylmenaquinone-8 & 0 protons) (NADH9)
   2-Demethylmenaquinone 8 + NADH + H+ -> demethylmenaquinol-8 + NAD+  (cytosol)
   Genes: TD01GL002677 or TD01GL001223

6. NAD transhydrogenase (PYRNUTRANSHYDROGEN-RXN), EC 1.6.1.1, 1.6.1.2, 1.6.1.3
   NADPH + NAD+ -> NADH + NADP+  (cytosol)
   Genes: TD01GL001591

7. Glucose dehydrogenase (ubiquinone-8 as acceptor) (periplasm) (GLCDpp)
   D-Glucose + Ubiquinone-8 + H2O -> ubiquinol-8 + D-gluconate + H+  (cytosol)
   Genes: TD01GL002884 or TD01GL000836

8. Polyphosphate kinase (PPK2)
   ATP + diphosphate -> ADP + triphosphate  (cytosol)
   Genes: TD01GL003122

9. Polyphosphate kinase (PPK)
   ATP + phosphate -> ADP + diphosphate  (cytosol)
   Genes: TD01GL003122

10. L-Lactate dehydrogenase (menaquinone) (L_LACD3), EC 1.1.2.3
   Menaquinone 8 + (S)-lactate -> pyruvate + menaquinol-8  (cytosol)
   Genes: TD01GL000070

11. L-Lactate dehydrogenase (ubiquinone) (L_LACD2), EC 1.1.2.3
   (S)-lactate + Ubiquinone-8 -> ubiquinol-8 + pyruvate  (cytosol)
   Genes: TD01GL000070

12. Succinate dehydrogenase (irreversible) (SUCDi)
   succinate + Ubiquinone-8 -> ubiquinol-8 + fumarate  (cytosol)
   Genes: TD01GL001054 and TD01GL001055 and TD01GL001056 and TD01GL001057

Genes: TD01GL002131, TD01GL001243, TD01GL003212, TD01GL002677, TD01GL001223, TD01GL001591, TD01GL002884, TD01GL000836, TD01GL003122, TD01GL000070, TD01GL001054, TD01GL001055, TD01GL001056, TD01GL001057